. (ModelSEED/MicrobiomeNotebooks): Valine, leucine and isoleucine biosynthesis
Organism: Coprococcus eutactus ATCC 27759
13 reactions and 10 genes.
The model file names no subsystems; reactions are grouped by the subsystem or pathway that their identifiers have in BiGG, VMH, KEGG or MetaCyc, so a group may be only a fragment of its pathway.

1. (R)-2,3-Dihydroxy-3-methylpentanoate:NADP+ oxidoreductase (isomerizing) (rxn03435_c0), EC 1.1.1.86
   NADP + 2,3-Dihydroxy-3-methylvalerate <-> NADPH + H+ + (R)-3-Hydroxy-3-methyl-2-oxopentanoate  (cytosol)
   Genes: MKNBNH_06775 or MKNBNH_06775 or MKNBNH_06775

2. (S)-2-Aceto-2-hydroxybutanoate:NADP+ oxidoreductase (isomerizing) (rxn03436_c0), EC 1.1.1.86, 5.4.99.3
   2-Aceto-2-hydroxybutanoate <-> (R)-3-Hydroxy-3-methyl-2-oxopentanoate  (cytosol)
   Genes: MKNBNH_06775 or MKNBNH_06775 or MKNBNH_06775

3. 3-Isopropylmalate hydro-lyase (rxn02811_c0), EC 4.2.1.33
   3-Isopropylmalate <-> H2O + 2-Isopropylmaleate  (cytosol)
   Genes: MKNBNH_05155 and MKNBNH_05160

4. 2-Isopropylmalate hydro-lyase (rxn02789_c0), EC 4.2.1.33
   2-Isopropylmalate <-> H2O + 2-Isopropylmaleate  (cytosol)
   Genes: MKNBNH_05160 or MKNBNH_05155

5. 3-Isopropylmalate:NAD+ oxidoreductase (rxn03062_c0), EC 1.1.1.85
   NAD + 3-Isopropylmalate <-> NADH + H+ + 2-isopropyl-3-oxosuccinate  (cytosol)
   Genes: MKNBNH_05165

6. 2-Oxo-4-methyl-3-carboxypentanoate decarboxylation (rxn01208_c0)
   H+ + 2-isopropyl-3-oxosuccinate -> CO2 + 4MOP  (cytosol)

7. (R)-2,3-Dihydroxy-3-methylpentanoate hydro-lyase (rxn03437_c0), EC 4.2.1.9
   2,3-Dihydroxy-3-methylvalerate -> H2O + 3MOP  (cytosol)
   Genes: MKNBNH_05170

8. (2R,3S)-3-methylmalate:NAD+ oxidoreductase (rxn00735_c0), EC 1.1.1.85
   NADH + CO2 + 2-Oxobutyrate <-> NAD + D-erythro-3-Methylmalate  (cytosol)
   Genes: MKNBNH_05165

9. (R)-2,3-Dihydroxy-3-methylbutanoate:NADP+ oxidoreductase (isomerizing) (rxn03068_c0), EC 1.1.1.86
   NADP + 2,3-Dihydroxy-isovalerate <-> NADPH + H+ + 2-Oxo-3-hydroxyisovalerate  (cytosol)
   Genes: MKNBNH_06775 or MKNBNH_06775 or MKNBNH_06775

10. pyruvate:2-oxobutanoate acetaldehydetransferase (decarboxylating) (rxn08043_c0), EC 2.2.1.6
   Pyruvate + H+ + 2-Oxobutyrate -> CO2 + 2-Aceto-2-hydroxybutanoate  (cytosol)
   Genes: (MKNBNH_06780 or MKNBNH_06845) and (MKNBNH_05175 or MKNBNH_06850)

11. pyruvate:pyruvate acetaldehydetransferase (decarboxylating) (rxn15021_c0), EC 2.2.1.6, 4.1.3.18
   2 Pyruvate + H+ -> CO2 + (2S)-2-hydroxy-2-methyl-3-oxobutanoate  (cytosol)
   Genes: (MKNBNH_06780 or MKNBNH_06845) and (MKNBNH_05175 or MKNBNH_06850)

12. (R)-2,3-Dihydroxy-3-methylbutanoate hydro-lyase (rxn15467_c0), EC 4.2.1.9
   (2R)-2,3-dihydroxy-3-methylbutanoate -> H2O + 3-Methyl-2-oxobutanoate  (cytosol)
   Genes: MKNBNH_05170

13. acetyl-CoA:3-methyl-2-oxobutanoate C-acetyltransferase (thioester-hydrolysing, carboxymethyl-forming) (rxn00902_c0), EC 2.3.3.13, 4.1.3.12
   H2O + Acetyl-CoA + 3-Methyl-2-oxobutanoate -> CoA + H+ + 2-Isopropylmalate  (cytosol)
   Genes: MKNBNH_03405

Genes: MKNBNH_03405, MKNBNH_06775, MKNBNH_05155, MKNBNH_05160, MKNBNH_05165, MKNBNH_05170, MKNBNH_06780, MKNBNH_06845, MKNBNH_05175, MKNBNH_06850